A KEGG organism pathway
Organism: Campylobacter lari CCUG 22395 (Prokaryotes > Bacteria > Campylobacterota > Campylobacter)
The steps and any description are KEGG's general ones. This genome's genes are matched to them by orthology.

## Reactions
  4-Hydroxy-2-oxopentanoate => Pyruvate + Acetaldehyde. Acetaldehyde + Pyruvate <=> 4-Hydroxy-2-oxopentanoate (R00750, EC 4.1.3.39). Catalysed by 4-hydroxy 2-oxovalerate aldolase: UPTC4110_0311.
  2-Hydroxy-5-methyl-cis,cis-muconate <=> 2-Oxo-5-methyl-cis-muconate (R05389, EC 5.3.2.6). Catalysed by 4-oxalocrotonate tautomerase: UPTC4110_1381.

Name of this pathway: Xylene degradation - Campylobacter lari CCUG 22395
KEGG pathway clq00622
Class: Metabolism > Xenobiotics biodegradation and metabolism
